OptFlux repository model iCG238: Alanine and Aspartate Metabolism
Organism: an organism that the file does not name
2 reactions and 1 gene.

1. alanine racemase, EC 5.1.1.1
   L-Alanine_C3H7NO2 ⇌ D-Alanine_C3H7NO2  (cytosol)

2. aspartate transaminase, EC 2.6.1.1
   2-Oxoglutarate + L-Aspartate_C4H6NO4 ⇌ L-Glutamate_C5H8NO4 + Oxaloacetate_C4H2O5  (cytosol)
   Genes: BLBBGE_355